bg11-EX_photon_e:478.046-control_1h_30Context_Model (extrevaro/e-merlin): genome-scale metabolic model of an organism or community that the file does not name
File bg11-EX_photon_e:478.046-control_1h_30Context_Model.xml in the GitHub repository extrevaro/e-merlin.

The model has 642 reactions, 795 metabolites and 608 genes. Metabolites by compartment: cytosol 680, periplasm 56, extracellular space 49, thylakoid lumen 10.
The model file names no subsystems; reactions are grouped by the subsystem or pathway that their identifiers have in BiGG, VMH, KEGG or MetaCyc, so a group may be only a fragment of its pathway.

Subsystems (reactions, genes):
- Cell Envelope Biosynthesis: 68, 29
- Cofactor and Prosthetic Group Biosynthesis: 63, 66
- Nucleotide Salvage Pathway: 35, 22
- Fatty acid biosynthesis: 30, 9
- Glycerophospholipid metabolism: 25, 7
- Galactolipids metabolism: 23, 2
- Arginine and proline metabolism: 20, 21
- Purine and Pyrimidine Biosynthesis: 20, 20
- Exchange and demand reactions: 19, 0
- Porphyrin and chlorophyll metabolism: 19, 18
- Transport, Outer Membrane Porin: 18, 5
- Tyrosine, Tryptophan, and Phenylalanine Metabolism: 17, 20
- Glycolysis / Gluconeogenesis: 17, 28
- Valine, leucine, and isoleucine metabolism: 16, 13
- Carotenoid biosynthesis: 13, 7
- Inorganic Ion Transport and Metabolism: 13, 47
- Threonine and Lysine Metabolism: 11, 11
- Folate Metabolism: 11, 10
- Pentose phosphate pathway: 11, 12
- Alternate Carbon Metabolism: 10, 13
- Histidine metabolism: 10, 12
- Sulfolipid Biosynthesis: 10, 2
- Transport, Inner Membrane: 9, 20
- Photosynthesis: 8, 76
- tRNA charging: 7, 8
- Ubiquinone and other pterpenoids biosynthesis: 7, 5
- Oxidative Phosphorylation: 7, 18
- Citric Acid Cycle: 6, 7
- Membrane Lipid Metabolism: 6, 9
- Nitrogen metabolism: 5, 5
- Cysteine Metabolism: 5, 6
- Methionine Metabolism: 5, 3
- Lipopolysaccharide Biosynthesis / Recycling: 5, 5
- Transport: 5, 24
- Alanine and Aspartate Metabolism: 4, 5
- Pyruvate metabolism: 4, 4
- Vitamins and Cofactor Biosynthesis: 4, 2
- Glutamate metabolism: 4, 6
- Glycine and Serine Metabolism: 4, 4
- Terpenoid backbone biosynthesis: 3, 2
- Fructose and mannose metabolism: 3, 5
- Glyoxylate and dicarboxylate metabolism: 3, 3
- Anaplerotic Reactions: 3, 3
- Tyrosine metabolism: 2, 2
- Amino Acid Metabolism: 2, 2
- Heme Degradation: 2, 3
- cyanophycin metabolism: 2, 2
- Pyrimidine metabolism: 2, 3
- Glyoxylate Metabolism: 2, 5
- Riboflavin metabolism: 2, 2
- NAD Metabolism: 2, 2
- Nucleotides: 2, 2
- Cofactor biosynthesis: Vitamin B12: 2, 4
- Peptidoglycan biosynthesis: 2, 3
- Polyprenyl Metabolism: 2, 1
- Transport: Thylakoid Membrane: 2, 1
- Glycogen and sucrose metabolism: 2, 2
- PHB byosynthesis: 1, 1
- ROS Detoxification: 1, 1
- Cofactor and Prosthetic Group Biosynthesis, Porphyrin and Chlorophyll Metabolism: 1, 2
- Nucleotide Metabolism: 1, 1
- Thiamine metabolism: 1, 1
- IMP Biosynthesis: 1, 2
- Folate biosynthesis: 1, 1
- Cholesterol metabolism: 1, 1
- Butanoate metabolism: 1, 2
- Methylglyoxal Metabolism: 1, 1
- Starch and sucrose metabolism: 1, 1
- Purine metabolism: 1, 1
- Tetrahydrobiopterin: 1, 1
- Carbon fixation: 1, 2
- Central Metabolism: 1, 2
- Sulfur Cysteine and methionine metabolism: 1, 1
- Terpenoid Biosynthesis: 1, 1
- UREA CYCLE: 1, 7
- Phylloquinone biosynthesis: 1, 1
- Intracellular source/sink: 1, 0
- Biomass and maintenance functions: 1, 0
- Calvin cycle/Pentose phosphate pathway: 1, 1
- Photorespiration/Glyoxylate Degredation: 1, 1
- Amino acid metabolism: Cysteine and Methionine metabolism: 1, 1
- Intracellular demand: 1, 0
- Phenylalanine metabolism: 1, 1
- Urea cycle/amino group metabolism: 1, 1
- Reactions with no subsystem: 1, 2

Biomass reaction Autotrophic Biomass Ecuation: 48.7499 H2O [cytosol] + 53.4862 ATP C10H12N5O13P3 [cytosol] + 0.000335 Nicotinamide adenine dinucleotide phosphate - reduced [cytosol] + 0.00011167 Nicotinamide adenine dinucleotide phosphate [cytosol] + 0.23149 L-Aspartate [cytosol] + 4.4667e-05 Nicotinamide adenine dinucleotide - reduced [cytosol] + 0.0017867 Nicotinamide adenine dinucleotide [cytosol] + 0.03327 Putrescine [cytosol] + 0.13259 GTP C10H12N5O14P3 [cytosol] + 0.000279 Acetyl-CoA [cytosol] + 0.0034222 Beta-Carotene [cytosol] + 3.1267e-05 Malonyl CoA C24H33N7O19P3S [cytosol] + 0.0029056 Zeaxanthin [cytosol] + 0.0025182 Echinenone [cytosol] + 0.27871 L-Glutamate [cytosol] + 0.000223 S-Adenosyl-L-methionine [cytosol] + 0.0001675 Coenzyme A [cytosol] + 0.090279 L-Methionine [cytosol] + 0.000223 10-Formyltetrahydrofolate [cytosol] + 0.00022333 Riboflavin C17H20N4O6 [cytosol] + 0.00022333 5,6,7,8-Tetrahydrofolate [cytosol] + 0.01136 Ammonium [cytosol] + 0.39075 L-Alanine [cytosol] + 0.25602 L-Glutamine [cytosol] + 0.021191 Chlorophyll a [cytosol] + 0.000223 Adenosylcobalamin [cytosol] + 0.0030293 Co2+ [cytosol] + 0.0015338 Digalactosyl-diacylglycerol(n-C16 1) [cytosol] + 7.8137e-05 1,2-Diacyl-3-beta-D-galactosyl-sn-glycerol (n-C18 0) [cytosol] + 0.0003552 Digalactosyl-diacylglycerol(n-C18 0) [cytosol] + 0.00072349 1,2-Diacyl-3-beta-D-galactosyl-sn-glycerol (n-C18 1) [cytosol] + 0.00046418 Digalactosyl-diacylglycerol(n-C18 1) [cytosol] + 0.00072349 1,2-Diacyl-3-beta-D-galactosyl-sn-glycerol (n-C18 1) [cytosol] + 0.13735 UTP C9H11N2O15P3 [cytosol] + 0.00046418 Digalactosyl-diacylglycerol(n-C18 1) [cytosol] + 0.1241 CTP C9H12N3O14P3 [cytosol] + 0.0096572 1,2-Diacyl-3-beta-D-galactosyl-sn-glycerol (n-C18 2) [cytosol] + 0.0053017 Digalactosyl-diacylglycerol(n-C18 2) [cytosol] + 0.014397 1,2-Diacyl-3-beta-D-galactosyl-sn-glycerol (n-C18 3) [cytosol] + 0.011532 Digalactosyl-diacylglycerol(n-C18 3) [cytosol] + 7.2349e-05 1,2-Diacyl-3-beta-D-galactosyl-sn-glycerol (n-C18 3) [cytosol] + 0.00015136 Digalactosyl-diacylglycerol(n-C18 3) [cytosol] + 0.00043409 1,2-Diacyl-3-beta-D-galactosyl-sn-glycerol (n-C18 4) [cytosol] + 0.000223 Chorismate [cytosol] + 0.00062563 Digalactosyl-diacylglycerol(n-C18 4) [cytosol] + 0.045834 L-Cysteine [cytosol] + 0.23195 L-Arginine [cytosol] + 0.1926 L-Lysine [cytosol] + 0.18658 L-Asparagine [cytosol] + 0.33982 Glycine [cytosol] + 0.0002233 5,10-Methylenetetrahydrofolate [cytosol] + 0.21031 Glycogen C6H10O5 [cytosol] + 0.024022 DCTP C9H12N3O13P3 [cytosol] + 0.030329 1,2-Diacyl-3-beta-D-galactosyl-sn-glycerol (n-C16) [cytosol] + 0.020767 Digalactosyl-diacylglycerol(n-C16) [cytosol] + 0.0017653 1,2-Diacyl-3-beta-D-galactosyl-sn-glycerol (n-C16 1) [cytosol] + 0.000223 Reduced glutathione [cytosol] + 0.0075733 Magnesium [cytosol] + 0.006816 Fe2+ [cytosol] + 0.00022333 Protoheme C34H30FeN4O4 [cytosol] + 0.000223 Heme O C49H56FeN4O5 [cytosol] + 0.0002233 Flavin adenine dinucleotide oxidized [cytosol] + 0.000223 Heme A C49H55FeN4O6 [cytosol] + 0.085649 L-Histidine [cytosol] + 0.024092 DGTP C10H12N5O13P3 [cytosol] + 0.026402 DTTP C10H13N2O14P3 [cytosol] + 0.026311 DATP C10H12N5O12P3 [cytosol] + 0.0016142 Gamma-Carotene [cytosol] + 0.28889 L-Isoleucine [cytosol] + 0.23611 L-Proline [cytosol] + 0.26713 L-Serine [cytosol] + 0.52501 L-Leucine [cytosol] + 0.025228 Peptidoglycan subunit of Synechocystis sp. PCC8603 [periplasm] + 0.025228 Lipid A Disaccharide [cytosol] + 5.353e-05 Undecaprenyl diphosphate [cytosol] + 0.0079965 Phosphatidylglycerol (dihexadecanoyl, n-C16:0) [cytosol] + 0.000223 5-Methyltetrahydrofolate [cytosol] + 0.00013632 Phosphatidylglycerol (dihexadec-9-enoyl, n-C16:1) [cytosol] + 0.00027416 Phosphatidylglycerol (dioctadecanoyl, n-C18:0) [cytosol] + 0.00051025 Phosphatidylglycerol (dioctadec-11-enoyl, n-C18:1) [cytosol] + 0.00051025 Phosphatidylglycerol (dioctadec-9-enoyl, n-C18 1) [cytosol] + 0.0051823 Phosphatidylglycerol (dioctadec-9-12-dienoyl, n-C18 2) [cytosol] + 1e-06 Phosphatidylglycerol (dioctadec-6-9-12-trienoyl, n-C18 3) [cytosol] + 0.0012947 Phosphatidylglycerol (dioctadec-9-12-15-trienoyl, n-C18 3) [cytosol] + 0.003787 Sulfate [cytosol] + 1e-06 Phosphatidylglycerol (dioctadec-6-9-12-15-tetraenoyl, n-C18 4) [cytosol] + 0.18473 L-Phenylalanine [cytosol] + 0.31019 L-Valine [cytosol] + 0.0067443 Spermidine [cytosol] + 0.0016444 Phylloquinone [cytosol] + 0.023887 Sulfoquinovosyldiacylglycerol (n-C16 0) [cytosol] + 0.0027596 Sulfoquinovosyldiacylglycerol (n-C16 1) [cytosol] + 0.00025246 Sulfoquinovosyldiacylglycerol (n-C18 3) [cytosol] + 0.00052434 Sulfoquinovosyldiacylglycerol (n-C18 0) [cytosol] + 0.0030684 Sulfoquinovosyldiacylglycerol (n-C18 1) [cytosol] + 0.0030684 Sulfoquinovosyldiacylglycerol (n-C18 1) [cytosol] + 0.0081564 Sulfoquinovosyldiacylglycerol (n-C18 2) [cytosol] + 0.00034956 Sulfoquinovosyldiacylglycerol (n-C18 3) [cytosol] + 1e-06 Sulfoquinovosyldiacylglycerol (n-C18 4) [cytosol] + 0.003787 Sodium [cytosol] + 9.8267e-05 Succinyl-CoA [cytosol] + 0.25278 L-Threonine [cytosol] + 0.13426 L-Tyrosine [cytosol] + 1.4478e-05 Gamma-Tocopherol [cytosol] + 0.00026324 Alpha-Tocopherol [cytosol] + 0.00022376 Delta-Tocopherol [cytosol] + 1.4478e-05 Beta-Tocopherol [cytosol] + 0.1692 Potassium [cytosol] + 0.071297 L-Tryptophan [cytosol] + 0.0030293 Molybdate [cytosol] + 0.006816 Iron (Fe3+) [cytosol] + 0.003029 Manganese [cytosol] + 0.003008 Copper [cytosol] + 0.003008 Zinc [cytosol] + 0.004512 Calcium [cytosol] => 53.35 ADP C10H12N5O10P2 [cytosol] + 53.35 H+ [cytosol] + 0.63107 Diphosphate [cytosol] + 53.3462 Phosphate [cytosol]